Pathway: Nucleotide metabolism - Nocardioides rotundus
KEGG pathway nro01232
Organism: Nocardioides rotundus (Prokaryotes > Bacteria > Actinomycetota > Nocardioides)
Derived from the reference map by orthology, which does not show that the pathway is active here.
Only part of this genome's gene assignments is listed here.
Class: Pathway map

Guanine ribonucleotide biosynthesis, IMP => GDP,GTP (module M00050, complete in this genome):
1) IMP => Xanthosine 5'-phosphate. IMP + NAD+ + H2O <=> Xanthosine 5'-phosphate + NADH + H+ (R01130, EC 1.1.1.205). Catalysed by IMP dehydrogenase: K8W59_12865, guaB (K8W59_12870).
2) Xanthosine 5'-phosphate => GMP. ATP + Xanthosine 5'-phosphate + Ammonia <=> AMP + Diphosphate + GMP (R01230, EC 6.3.5.2). Catalysed by GMP synthase (glutamine-hydrolysing): K8W59_00655, guaA (K8W59_12825). Alternatively: ATP + Xanthosine 5'-phosphate + L-Glutamine + H2O <=> AMP + Diphosphate + GMP + L-Glutamate (R01231, EC 6.3.5.2). Catalysed by GMP synthase (glutamine-hydrolysing): K8W59_00655, guaA.
3) GMP <=> GDP. ATP + GMP <=> ADP + GDP (R00332, EC 2.7.4.8). Catalysed by guanylate kinase: gmk (K8W59_07645).
4) GDP <=> GTP. ATP + GDP <=> ADP + GTP (R00330, EC 2.7.4.6). Catalysed by nucleoside-diphosphate kinase: ndk (K8W59_14255).

Pyrimidine ribonucleotide biosynthesis, UMP => UDP/UTP,CDP/CTP (module M00052, complete in this genome):
1) UMP <=> UDP. ATP + UMP <=> ADP + UDP (R00158, EC 2.7.4.22). Catalysed by uridylate kinase: pyrH (K8W59_13430).
2) UDP <=> UTP. ATP + UDP <=> ADP + UTP (R00156, EC 2.7.4.6). Catalysed by nucleoside-diphosphate kinase: ndk.
3) UTP => CTP. ATP + UTP + Ammonia <=> ADP + Orthophosphate + CTP (R00571, EC 6.3.4.2). Catalysed by CTP synthase: K8W59_07980. Alternatively: ATP + UTP + L-Glutamine + H2O <=> ADP + Orthophosphate + CTP + L-Glutamate (R00573, EC 6.3.4.2). Catalysed by CTP synthase: K8W59_07980.
4) CTP <=> CDP. ATP + CDP <=> ADP + CTP (R00570, EC 2.7.4.6). Catalysed by nucleoside-diphosphate kinase: ndk.

Adenine ribonucleotide degradation, AMP => Urate (module M00958, complete in this genome):
1) AMP => IMP. Reaction R00181.
2) IMP => Inosine. IMP + H2O <=> Inosine + Orthophosphate (R01126, EC 3.1.3.5). Catalysed by 5'-nucleotidase: K8W59_08185; 5'-nucleotidase: K8W59_11405; 5'/3'-nucleotidase: surE (K8W59_19850).
3) From the substrate of step 1: AMP => Adenosine. AMP + H2O <=> Adenosine + Orthophosphate (R00183, EC 3.1.3.5). Catalysed by 5'-nucleotidase: K8W59_08185; 5'-nucleotidase: K8W59_11405; 5'/3'-nucleotidase: surE.
4) Adenosine => Inosine. Adenosine + H2O <=> Inosine + Ammonia (R01560, EC 3.5.4.4). Catalysed by adenosine deaminase: K8W59_02030; purine-nucleoside/S-methyl-5'-thioadenosine phosphorylase / adenosine deaminase: K8W59_05850.
5) Inosine <=> Hypoxanthine. Inosine + Orthophosphate <=> Hypoxanthine + alpha-D-Ribose 1-phosphate (R01863, EC 2.4.2.1). Catalysed by purine-nucleoside phosphorylase: K8W59_12500; purine-nucleoside phosphorylase: deoD (K8W59_11945); purine-nucleoside/S-methyl-5'-thioadenosine phosphorylase / adenosine deaminase: K8W59_05850.
6) Hypoxanthine => Xanthine. Hypoxanthine + NAD+ + H2O <=> Xanthine + NADH + H+ (R01768, EC 1.17.1.4). Catalysed by xanthine dehydrogenase YagR molybdenum-binding subunit: K8W59_16890; xanthine dehydrogenase YagS FAD-binding subunit: K8W59_16895; xanthine dehydrogenase YagT iron-sulfur-binding subunit: K8W59_16900.
7) Xanthine => Urate. Xanthine + NAD+ + H2O <=> Urate + NADH + H+ (R02103, EC 1.17.1.4). Catalysed by xanthine dehydrogenase YagR molybdenum-binding subunit: K8W59_16890; xanthine dehydrogenase YagS FAD-binding subunit: K8W59_16895; xanthine dehydrogenase YagT iron-sulfur-binding subunit: K8W59_16900.

Adenine ribonucleotide biosynthesis, IMP => ADP,ATP (module M00049, complete in this genome):
1) IMP => N6-(1,2-Dicarboxyethyl)-AMP. GTP + IMP + L-Aspartate <=> GDP + Orthophosphate + N6-(1,2-Dicarboxyethyl)-AMP (R01135, EC 6.3.4.4). Catalysed by adenylosuccinate synthase: K8W59_15875.
2) N6-(1,2-Dicarboxyethyl)-AMP => AMP. N6-(1,2-Dicarboxyethyl)-AMP <=> Fumarate + AMP (R01083, EC 4.3.2.2). Catalysed by adenylosuccinate lyase: purB (K8W59_15865).
3) AMP <=> ADP. ATP + AMP <=> 2 ADP (R00127, EC 2.7.4.3). Catalysed by adenylate kinase: K8W59_05260.
4) ADP <=> ATP. ATP + NDP <=> ADP + Nucleoside triphosphate (R00331, EC 2.7.4.6). Catalysed by nucleoside-diphosphate kinase: ndk.

Guanine ribonucleotide degradation, GMP => Urate (module M00959, complete in this genome):
1) GMP => Guanosine. GMP + H2O <=> Guanosine + Orthophosphate (R01227, EC 3.1.3.5). Catalysed by 5'-nucleotidase: K8W59_08185; 5'-nucleotidase: K8W59_11405; 5'/3'-nucleotidase: surE.
2) Guanosine <=> Guanine. Guanosine + Orthophosphate <=> Guanine + alpha-D-Ribose 1-phosphate (R02147, EC 2.4.2.1). Catalysed by purine-nucleoside phosphorylase: K8W59_12500; purine-nucleoside phosphorylase: deoD; purine-nucleoside/S-methyl-5'-thioadenosine phosphorylase / adenosine deaminase: K8W59_05850.
3) Guanine => Xanthine. Guanine + H2O <=> Xanthine + Ammonia (R01676, EC 3.5.4.3). Catalysed by guanine deaminase: K8W59_07310.
4) Xanthine => Urate. Reaction R02103 (K8W59_16890, K8W59_16895, K8W59_16900), as in step 7 of module M00958.

Deoxyribonucleotide biosynthesis, ADP/GDP/CDP/UDP => dATP/dGTP/dCTP/dUTP (module M00053, partly present):
1) ADP => dADP. dADP + Thioredoxin disulfide + H2O <=> Thioredoxin + ADP (R02017, EC 1.17.4.1). Catalysed by ribonucleoside-diphosphate reductase alpha chain: K8W59_02980.
2) dADP <=> dATP. ATP + dADP <=> ADP + dATP (R01137, EC 2.7.4.6). Catalysed by nucleoside-diphosphate kinase: ndk.
3) New starting compound: GDP => dGDP. dGDP + Thioredoxin disulfide + H2O <=> GDP + Thioredoxin (R02019, EC 1.17.4.1). Catalysed by ribonucleoside-diphosphate reductase alpha chain: K8W59_02980.
4) dGDP <=> dGTP. ATP + dGDP <=> ADP + dGTP (R01857, EC 2.7.4.6). Catalysed by nucleoside-diphosphate kinase: ndk.
5) New starting compound: CDP => dCDP. dCDP + Thioredoxin disulfide + H2O <=> Thioredoxin + CDP (R02024, EC 1.17.4.1). Catalysed by ribonucleoside-diphosphate reductase alpha chain: K8W59_02980.
6) dCDP <=> dCTP. ATP + dCDP <=> ADP + dCTP (R02326, EC 2.7.4.6). Catalysed by nucleoside-diphosphate kinase: ndk.
7) New starting compound: UDP <=> dUDP. dUDP + Thioredoxin disulfide + H2O <=> Thioredoxin + UDP (R02018, EC 1.17.4.1). Catalysed by ribonucleoside-diphosphate reductase alpha chain: K8W59_02980.
8) dUDP <=> dUTP. ATP + dUDP <=> ADP + dUTP (R02331, EC 2.7.4.6). Catalysed by nucleoside-diphosphate kinase: ndk.

Pyrimidine deoxyribonucleotide biosynthesis, UDP => dTTP (module M00938, partly present):
1) UDP <=> dUDP. Reaction R02018 (K8W59_02980), as in step 7 of module M00053.
2) dUDP <=> dUTP. Reaction R02331 (ndk), as in step 8 of module M00053.
3) dUTP => dUMP. dUTP + H2O <=> dUMP + Diphosphate (R02100, EC 3.6.1.23). Catalysed by dUTP diphosphatase: dut (K8W59_10250).
4) dUMP => dTMP. dUMP + 5,10-Methylenetetrahydrofolate <=> Dihydrofolate + dTMP (R02101, EC 2.1.1.45). Catalysed by thymidylate synthase: K8W59_06955.
5) dTMP => dTDP. ATP + dTMP <=> ADP + dTDP (R02094, EC 2.7.4.9). Catalysed by dTMP kinase: tmk (K8W59_17055).
6) dTDP <=> dTTP. ATP + dTDP <=> ADP + dTTP (R02093, EC 2.7.4.6). Catalysed by nucleoside-diphosphate kinase: ndk.

Further reactions:
  AMP => Adenine. AMP + H2O <=> Adenine + D-Ribose 5-phosphate (R00182, EC 3.2.2.4). Catalysed by AMP nucleosidase: K8W59_18225.
  Adenine <=> AMP. AMP + Diphosphate <=> Adenine + 5-Phospho-alpha-D-ribose 1-diphosphate (R00190, EC 2.4.2.7). Catalysed by adenine phosphoribosyltransferase: K8W59_07425.
  Hypoxanthine => IMP. IMP + Diphosphate <=> Hypoxanthine + 5-Phospho-alpha-D-ribose 1-diphosphate (R01132, EC 2.4.2.8). Catalysed by hypoxanthine phosphoribosyltransferase: hpt (K8W59_16740).
  GMP => IMP. IMP + Ammonia + NADP+ <=> GMP + NADPH + H+ (R01134, EC 1.7.1.7). Catalysed by GMP reductase: K8W59_09080.
  dGTP => Deoxyguanosine. dGTP + H2O <=> Deoxyguanosine + Triphosphate (R01856, EC 3.1.5.1). Catalysed by dGTPase: K8W59_06135.
  dGMP => Deoxyguanosine. dGMP + H2O <=> Deoxyguanosine + Orthophosphate (R01968, EC 3.1.3.5). Catalysed by 5'-nucleotidase: K8W59_08185; 5'-nucleotidase: K8W59_11405; 5'/3'-nucleotidase: surE.
  Deoxyguanosine <=> Guanine. Deoxyguanosine + Orthophosphate <=> Guanine + 2-Deoxy-D-ribose 1-phosphate (R01969, EC 2.4.2.1). Catalysed by purine-nucleoside phosphorylase: K8W59_12500; purine-nucleoside phosphorylase: deoD.
  Guanine => GMP. GMP + Diphosphate <=> Guanine + 5-Phospho-alpha-D-ribose 1-diphosphate (R01229, EC 2.4.2.8). Catalysed by hypoxanthine phosphoribosyltransferase: hpt.
  dGMP <=> dGDP. ATP + dGMP <=> ADP + dGDP (R02090, EC 2.7.4.8). Catalysed by guanylate kinase: gmk.
  Cytosine => Uracil. Cytosine + H2O <=> Uracil + Ammonia (R00974, EC 3.5.4.1). Catalysed by cytosine/creatinine deaminase: K8W59_00060.
  Uracil => UMP. UMP + Diphosphate <=> Uracil + 5-Phospho-alpha-D-ribose 1-diphosphate (R00966, EC 2.4.2.9). Catalysed by uracil phosphoribosyltransferase: upp (K8W59_17705); pyrimidine operon attenuation protein / uracil phosphoribosyltransferase: pyrR (K8W59_07575).
  UMP => Uridine. UMP + H2O <=> Uridine + Orthophosphate (R00963, EC 3.1.3.5). Catalysed by 5'-nucleotidase: K8W59_08185; 5'-nucleotidase: K8W59_11405; 5'/3'-nucleotidase: surE.
  CMP => Cytidine. CMP + H2O <=> Cytidine + Orthophosphate (R00511, EC 3.1.3.5). Catalysed by 5'-nucleotidase: K8W59_08185; 5'-nucleotidase: K8W59_11405; 5'/3'-nucleotidase: surE.
  CMP <=> CDP. ATP + CMP <=> ADP + CDP (R00512, EC 2.7.4.25). Catalysed by CMP/dCMP kinase: cmk (K8W59_08060).
  Cytidine => Uridine. Cytidine + H2O <=> Uridine + Ammonia (R01878, EC 3.5.4.5). Catalysed by cytidine deaminase: K8W59_12560.
  dUMP => dUDP. ATP + dUMP <=> ADP + dUDP (R02098, EC 2.7.4.9). Catalysed by dTMP kinase: tmk.
  dUMP => Deoxyuridine. dUMP + H2O <=> Deoxyuridine + Orthophosphate (R02102, EC 3.1.3.5). Catalysed by 5'-nucleotidase: K8W59_08185; 5'-nucleotidase: K8W59_11405; 5'/3'-nucleotidase: surE.
  Deoxyuridine => dUMP. ATP + Deoxyuridine <=> ADP + dUMP (R02099, EC 2.7.1.21). Catalysed by thymidine kinase: K8W59_10310.
  dCMP => Deoxycytidine. dCMP + H2O <=> Deoxycytidine + Orthophosphate (R01664, EC 3.1.3.5). Catalysed by 5'-nucleotidase: K8W59_08185; 5'-nucleotidase: K8W59_11405; 5'/3'-nucleotidase: surE.
  dCMP <=> dCDP. ATP + dCMP <=> ADP + dCDP (R01665, EC 2.7.4.25). Catalysed by CMP/dCMP kinase: cmk.
  Deoxycytidine => Deoxyuridine. Deoxycytidine + H2O <=> Deoxyuridine + Ammonia (R02485, EC 3.5.4.5). Catalysed by cytidine deaminase: K8W59_12560.
  dCTP => dUTP. dCTP + H2O <=> dUTP + Ammonia (R02325, EC 3.5.4.13). Catalysed by dCTP deaminase: dcd (K8W59_01445).
  dTMP => Thymidine. dTMP + H2O <=> Thymidine + Orthophosphate (R01569, EC 3.1.3.5). Catalysed by 5'-nucleotidase: K8W59_08185; 5'-nucleotidase: K8W59_11405; 5'/3'-nucleotidase: surE.
  Thymidine => dTMP. ATP + Thymidine <=> ADP + dTMP (R01567, EC 2.7.1.21). Catalysed by thymidine kinase: K8W59_10310.
  Thymidine <=> Thymine. Thymidine + Orthophosphate <=> Thymine + 2-Deoxy-D-ribose 1-phosphate (R01570, EC 2.4.2.4). Catalysed by thymidine phosphorylase: K8W59_12545.
  Adenosine <=> AMP. ATP + Adenosine <=> ADP + AMP (R00185, EC 2.7.1.20). Catalysed by adenosine kinase: K8W59_05445.
  Adenosine <=> Adenine. Adenosine + Orthophosphate <=> Adenine + alpha-D-Ribose 1-phosphate (R01561, EC 2.4.2.1). Catalysed by purine-nucleoside phosphorylase: K8W59_12500; purine-nucleoside phosphorylase: deoD; purine-nucleoside/S-methyl-5'-thioadenosine phosphorylase / adenosine deaminase: K8W59_05850.
  Xanthine => Xanthosine 5'-phosphate. Xanthosine 5'-phosphate + Diphosphate <=> Xanthine + 5-Phospho-alpha-D-ribose 1-diphosphate (R02142, EC 2.4.2.8). Catalysed by hypoxanthine phosphoribosyltransferase: hpt.
  Xanthosine 5'-phosphate => Xanthosine. Xanthosine 5'-phosphate + H2O <=> Xanthosine + Orthophosphate (R02719, EC 3.1.3.5). Catalysed by 5'-nucleotidase: K8W59_08185; 5'-nucleotidase: K8W59_11405; 5'/3'-nucleotidase: surE.
  Xanthosine <=> Xanthine. Xanthosine + Orthophosphate <=> Xanthine + alpha-D-Ribose 1-phosphate (R02297, EC 2.4.2.1). Catalysed by purine-nucleoside phosphorylase: K8W59_12500; purine-nucleoside phosphorylase: deoD.
  XTP => Xanthosine 5'-phosphate. XTP + H2O <=> Xanthosine 5'-phosphate + Diphosphate (R02720, EC 3.6.1.66). Catalysed by XTP/dITP diphosphohydrolase: rdgB (K8W59_14780).
  dIDP <=> dITP. ATP + dIDP <=> ADP + dITP (R03530, EC 2.7.4.6). Catalysed by nucleoside-diphosphate kinase: ndk.
  dITP => 2'-Deoxyinosine 5'-phosphate. dITP + H2O <=> 2'-Deoxyinosine 5'-phosphate + Diphosphate (R03531, EC 3.6.1.66). Catalysed by XTP/dITP diphosphohydrolase: rdgB.
  2'-Deoxyinosine 5'-phosphate => Deoxyinosine. 2'-Deoxyinosine 5'-phosphate + H2O <=> Deoxyinosine + Orthophosphate (R12958, EC 3.1.3.5). Catalysed by 5'-nucleotidase: K8W59_08185; 5'-nucleotidase: K8W59_11405; 5'/3'-nucleotidase: surE.
  Deoxyinosine <=> Hypoxanthine. Deoxyinosine + Orthophosphate <=> Hypoxanthine + 2-Deoxy-D-ribose 1-phosphate (R02748, EC 2.4.2.1). Catalysed by purine-nucleoside phosphorylase: K8W59_12500; purine-nucleoside phosphorylase: deoD.
  IDP <=> ITP. ATP + IDP <=> ADP + ITP (R00722, EC 2.7.4.6). Catalysed by nucleoside-diphosphate kinase: ndk.
  dAMP <=> dADP. ATP + dAMP <=> ADP + dADP (R01547, EC 2.7.4.3). Catalysed by adenylate kinase: K8W59_05260.
  dAMP => Deoxyadenosine. dAMP + H2O <=> Deoxyadenosine + Orthophosphate (R02088, EC 3.1.3.5). Catalysed by 5'-nucleotidase: K8W59_08185; 5'-nucleotidase: K8W59_11405; 5'/3'-nucleotidase: surE.
  Deoxyadenosine => Deoxyinosine. Deoxyadenosine + H2O <=> Deoxyinosine + Ammonia (R02556, EC 3.5.4.4). Catalysed by adenosine deaminase: K8W59_02030.
  Deoxyadenosine <=> Adenine. Deoxyadenosine + Orthophosphate <=> Adenine + 2-Deoxy-D-ribose 1-phosphate (R02557, EC 2.4.2.1). Catalysed by purine-nucleoside phosphorylase: K8W59_12500; purine-nucleoside phosphorylase: deoD.

Modules complete in this genome:
  Adenine ribonucleotide biosynthesis, IMP => ADP,ATP (M00049)
  Guanine ribonucleotide biosynthesis, IMP => GDP,GTP (M00050)
  Pyrimidine ribonucleotide biosynthesis, UMP => UDP/UTP,CDP/CTP (M00052)
  Guanine ribonucleotide degradation, GMP => Urate (M00959)
  Adenine ribonucleotide degradation, AMP => Urate (M00958)
